Transport, extracellular in Ruminococcaceae nov ERR1022451
Subsystem of AGORA2 Ruminococcaceae nov ERR1022451, a genome-scale metabolic model of Ruminococcaceae nov ERR1022451, version 2.01. It holds 121 reactions and 95 genes.

1. meso-2,6-Diaminoheptanedioate transport via proton symport, reversible (26DAPt2r)
   meso-2,6-Diaminoheptanedioate [extracellular space] + H+ [extracellular space] ⇌ meso-2,6-Diaminoheptanedioate [cytosol] + H+ [cytosol]

2. Acetaldehyde Reversible Transport (ACALDt)
   Acetaldehyde [extracellular space] ⇌ Acetaldehyde [cytosol]

3. N-Acetyl-D-glucosamine transport via PEP:Pyr PTS (ACGApts), EC 2.7.1.69
   N-acetyl-D-glucosamine [extracellular space] + Phosphoenolpyruvate [cytosol] → N-acetyl-D-glucosamine 6-phosphate(2-) [cytosol] + Pyruvate [cytosol]
   Genes: unknown genes and (ERR1022451.contigs.RAST.CDS.1603 or ERR1022451.contigs.RAST.CDS.997 or ERR1022451.contigs.RAST.CDS.2742)

4. acetate transporter (ACtr)
   Acetate [extracellular space] ⇌ Acetate [cytosol]

5. adenine transport in via proton symport, reversible (ADEt2r)
   Adenine [extracellular space] + H+ [extracellular space] ⇌ Adenine [cytosol] + H+ [cytosol]

6. Adenosylcobalamin transport via ABC system (ADOCBLabc)
   Adenosylcobalamin [extracellular space] + ATP [cytosol] + H2O [cytosol] → Adenosylcobalamin [cytosol] + ADP [cytosol] + H+ [cytosol] + phosphate [cytosol]
   Genes: ERR1022451.contigs.RAST.CDS.2445 and unknown gene and ERR1022451.contigs.RAST.CDS.2446

7. L-alanyl-L-aspartate transport via ABC system (ALAASPabc)
   L-alanyl-L-aspartate [extracellular space] + ATP [cytosol] + H2O [cytosol] → ADP [cytosol] + L-alanyl-L-aspartate [cytosol] + H+ [cytosol] + phosphate [cytosol]
   Genes: ERR1022451.contigs.RAST.CDS.1231 or ERR1022451.contigs.RAST.CDS.1232 or (ERR1022451.contigs.RAST.CDS.1148 or ERR1022451.contigs.RAST.CDS.1235)

8. L-alanyl-L-glutamine transport via ABC system (ALAGLNabc)
   L-alanyl-L-glutamine [extracellular space] + ATP [cytosol] + H2O [cytosol] → ADP [cytosol] + L-alanyl-L-glutamine [cytosol] + H+ [cytosol] + phosphate [cytosol]
   Genes: ERR1022451.contigs.RAST.CDS.1231 or ERR1022451.contigs.RAST.CDS.1232 or (ERR1022451.contigs.RAST.CDS.1148 or ERR1022451.contigs.RAST.CDS.1235)

9. L-alanyl-L-glutamate transport via ABC system (ALAGLUabc)
   L-alanyl-L-glutamate [extracellular space] + ATP [cytosol] + H2O [cytosol] → ADP [cytosol] + L-alanyl-L-glutamate [cytosol] + H+ [cytosol] + phosphate [cytosol]
   Genes: ERR1022451.contigs.RAST.CDS.1231 or ERR1022451.contigs.RAST.CDS.1232 or (ERR1022451.contigs.RAST.CDS.1148 or ERR1022451.contigs.RAST.CDS.1235)

10. L-alanylglycine transport via ABC system (ALAGLYabc)
   L-alanylglycine [extracellular space] + ATP [cytosol] + H2O [cytosol] → ADP [cytosol] + L-alanylglycine [cytosol] + H+ [cytosol] + phosphate [cytosol]
   Genes: ERR1022451.contigs.RAST.CDS.1231 or ERR1022451.contigs.RAST.CDS.1232 or (ERR1022451.contigs.RAST.CDS.1235 or ERR1022451.contigs.RAST.CDS.1148)

11. L-alanyl-L-histidine transport via ABC system (ALAHISabc)
   L-alanyl-L-histidine [extracellular space] + ATP [cytosol] + H2O [cytosol] → ADP [cytosol] + L-alanyl-L-histidine [cytosol] + H+ [cytosol] + phosphate [cytosol]
   Genes: ERR1022451.contigs.RAST.CDS.1231 or ERR1022451.contigs.RAST.CDS.1232 or (ERR1022451.contigs.RAST.CDS.1235 or ERR1022451.contigs.RAST.CDS.1148)

12. L-alanyl-L-leucine transport via ABC system (ALALEUabc)
   L-alanyl-L-leucine [extracellular space] + ATP [cytosol] + H2O [cytosol] → ADP [cytosol] + L-alanyl-L-leucine [cytosol] + H+ [cytosol] + phosphate [cytosol]
   Genes: ERR1022451.contigs.RAST.CDS.1231 or ERR1022451.contigs.RAST.CDS.1232 or (ERR1022451.contigs.RAST.CDS.1235 or ERR1022451.contigs.RAST.CDS.1148)

13. L-alanyl-L-threonine transport via ABC system (ALATHRabc)
   L-alanyl-L-threonine [extracellular space] + ATP [cytosol] + H2O [cytosol] → ADP [cytosol] + L-alanyl-L-threonine [cytosol] + H+ [cytosol] + phosphate [cytosol]
   Genes: ERR1022451.contigs.RAST.CDS.1231 or ERR1022451.contigs.RAST.CDS.1232 or (ERR1022451.contigs.RAST.CDS.1148 or ERR1022451.contigs.RAST.CDS.1235)

14. Alanine-Sodium symporter (ALAt4r)
   L-alanine [extracellular space] + Sodium [extracellular space] ⇌ L-alanine [cytosol] + Sodium [cytosol]
   Genes: ERR1022451.contigs.RAST.CDS.835

15. arbutin transport via PEP:Pyr PTS (ARBTpts)
   Arbutin [extracellular space] + Phosphoenolpyruvate [cytosol] → Arbutin 6-phosphate [cytosol] + Pyruvate [cytosol]
   Genes: unknown gene and (ERR1022451.contigs.RAST.CDS.1603 or ERR1022451.contigs.RAST.CDS.997 or ERR1022451.contigs.RAST.CDS.2742) and unknown genes

16. L-arabinose transport via ABC system (ARBabc), EC 3.6.3.17
   L-arabinose [extracellular space] + ATP [cytosol] + H2O [cytosol] → ADP [cytosol] + L-arabinose [cytosol] + H+ [cytosol] + phosphate [cytosol]
   Genes: ERR1022451.contigs.RAST.CDS.1635

17. arsenobetaine transport in via ABC system (ARSENBabc)
   Arsenobetaine [extracellular space] + ATP [cytosol] + H2O [cytosol] → ADP [cytosol] + Arsenobetaine [cytosol] + H+ [cytosol] + phosphate [cytosol]
   Genes: unknown gene and ERR1022451.contigs.RAST.CDS.867 and ERR1022451.contigs.RAST.CDS.867

18. arsenite transport via diffusion (ASO3t)
   arsenite [extracellular space] ⇌ arsenite [cytosol]
   Genes: ERR1022451.contigs.RAST.CDS.1125

19. Arsenate transport via permease (ASO4t)
   arsenate [extracellular space] ⇌ arsenate [cytosol]
   Genes: ERR1022451.contigs.RAST.CDS.1125

20. Transport of (R)-3-hydroxybutanoate [extraorganism-cytosol](passive) (BHBtp)
   (R)-3-hydroxybutyrate [extracellular space] ⇌ (R)-3-hydroxybutyrate [cytosol]
   Genes: ERR1022451.contigs.RAST.CDS.2642

21. Biotin transport via ABC system (BTNabc)
   ATP [cytosol] + Biotin [extracellular space] + H2O [cytosol] → ADP [cytosol] + Biotin [cytosol] + H+ [cytosol] + phosphate [cytosol]
   Genes: ERR1022451.contigs.RAST.CDS.3048

22. Benzamide transport via proton symport (BZAMt2r)
   Benzamide [extracellular space] + H+ [extracellular space] ⇌ Benzamide [cytosol] + H+ [cytosol]

23. beta-glucuronidase reaction product export Benzoate (BZte)
   benzoate [cytosol] → benzoate [extracellular space]

24. Calcium transport via proton antiport, irreversible (CAt4i)
   calcium(2+) [extracellular space] + H+ [cytosol] → calcium(2+) [cytosol] + H+ [extracellular space]

25. Cob(1)alamin transport via ABC system (CBL1abc), EC 3.6.3.33
   ATP [cytosol] + Cob(I)alamin [extracellular space] + H2O [cytosol] → ADP [cytosol] + Cob(I)alamin [cytosol] + H+ [cytosol] + phosphate [cytosol]
   Genes: ERR1022451.contigs.RAST.CDS.2446 and unknown genes and ERR1022451.contigs.RAST.CDS.2445

26. Cob(II)alamin transport via ABC system (CBL2abc)
   ATP [cytosol] + Cob(II)alamin [extracellular space] + H2O [cytosol] → ADP [cytosol] + Cob(II)alamin [cytosol] + H+ [cytosol] + phosphate [cytosol]
   Genes: unknown gene and ERR1022451.contigs.RAST.CDS.2445 and ERR1022451.contigs.RAST.CDS.2446

27. cadmium transport out via ABC system (CD2abc1), EC 3.6.3.3, 3.6.3.46
   ATP [cytosol] + Cadmium [cytosol] + H2O [cytosol] → ADP [cytosol] + Cadmium [extracellular space] + H+ [cytosol] + phosphate [cytosol]
   Genes: ERR1022451.contigs.RAST.CDS.3322 or ERR1022451.contigs.RAST.CDS.2740 or ERR1022451.contigs.RAST.CDS.3363

28. L-cysteinylglycine transport via ABC system (CGLYabc)
   ATP [cytosol] + L-cysteinylglycine [extracellular space] + H2O [cytosol] → ADP [cytosol] + L-cysteinylglycine [cytosol] + H+ [cytosol] + phosphate [cytosol]
   Genes: ERR1022451.contigs.RAST.CDS.1231 or ERR1022451.contigs.RAST.CDS.1232 or (ERR1022451.contigs.RAST.CDS.1148 or ERR1022451.contigs.RAST.CDS.1235)

29. citrate transport in via proton symport (CITt2)
   Citrate [extracellular space] + H+ [extracellular space] → Citrate [cytosol] + H+ [cytosol]
   Genes: ERR1022451.contigs.RAST.CDS.1632

30. CO2 Transporter via Diffusion (CO2t)
   CO2 [extracellular space] ⇌ CO2 [cytosol]

31. cobalt transport in/out via permease (no H+) (COBALTt5)
   Co2+ [cytosol] ⇌ Co2+ [extracellular space]

32. chromate transport out via proton antiport (CRO4t3)
   chromate [cytosol] + H+ [extracellular space] ⇌ chromate [extracellular space] + H+ [cytosol]
   Genes: ERR1022451.contigs.RAST.CDS.1327

33. Crotono-betaine ABC transport (CTBTabc)
   ATP [cytosol] + crotonobetaine [extracellular space] + H2O [cytosol] → ADP [cytosol] + crotonobetaine [cytosol] + H+ [cytosol] + phosphate [cytosol]
   Genes: unknown gene and ERR1022451.contigs.RAST.CDS.867 and ERR1022451.contigs.RAST.CDS.867

34. D-Lactate Transport via Proton Symport (D_LACt2)
   H+ [extracellular space] + D-lactate [extracellular space] ⇌ H+ [cytosol] + D-lactate [cytosol]

35. ethanol reversible transport via proton symport (ETOHt2r)
   Ethanol [extracellular space] + H+ [extracellular space] ⇌ Ethanol [cytosol] + H+ [cytosol]

36. iron (II) transport via ABC system (FE2abc)
   ATP [cytosol] + Fe2+ [extracellular space] + H2O [cytosol] → ADP [cytosol] + Fe2+ [cytosol] + H+ [cytosol] + phosphate [cytosol]
   Genes: ERR1022451.contigs.RAST.CDS.1698 or ERR1022451.contigs.RAST.CDS.3380

37. iron (III) transport via ABC system (FE3abc), EC 3.6.3.30
   ATP [cytosol] + Fe3+ [extracellular space] + H2O [cytosol] → ADP [cytosol] + Fe3+ [cytosol] + H+ [cytosol] + phosphate [cytosol]

38. Folate Transport via Proton Symport (FOLt)
   Folate [extracellular space] + H+ [extracellular space] ⇌ Folate [cytosol] + H+ [cytosol]

39. formate transport in via proton symport (FORt2r)
   Formate [extracellular space] + H+ [extracellular space] ⇌ Formate [cytosol] + H+ [cytosol]
   Genes: ERR1022451.contigs.RAST.CDS.1287

40. D-fructose transport via PEP:Pyr PTS (FRUpts)
   D-Fructose [extracellular space] + Phosphoenolpyruvate [cytosol] → D-Fructose 1-phosphate [cytosol] + Pyruvate [cytosol]
   Genes: unknown genes and (ERR1022451.contigs.RAST.CDS.997 or ERR1022451.contigs.RAST.CDS.1603 or ERR1022451.contigs.RAST.CDS.2742) and unknown gene

41. fumarate reversible transport via symport (FUMt2r)
   Fumarate [extracellular space] + H+ [extracellular space] ⇌ Fumarate [cytosol] + H+ [cytosol]
   Genes: ERR1022451.contigs.RAST.CDS.2231 or ERR1022451.contigs.RAST.CDS.1947 or ERR1022451.contigs.RAST.CDS.3233 or ERR1022451.contigs.RAST.CDS.2153 or ERR1022451.contigs.RAST.CDS.476 or ERR1022451.contigs.RAST.CDS.1590

42. Galactitol transport via PEP:Pyr PTS (GALTpts)
   galactitol [extracellular space] + Phosphoenolpyruvate [cytosol] → Galactitol 1-phosphate [cytosol] + Pyruvate [cytosol]
   Genes: unknown genes and ERR1022451.contigs.RAST.CDS.1605 and (ERR1022451.contigs.RAST.CDS.1603 or ERR1022451.contigs.RAST.CDS.997 or ERR1022451.contigs.RAST.CDS.2742)

43. D-galactose transport via ABC system (GALabc), EC 3.6.3.17
   ATP [cytosol] + D-Galactose [extracellular space] + H2O [cytosol] → ADP [cytosol] + D-Galactose [cytosol] + H+ [cytosol] + phosphate [cytosol]
   Genes: ERR1022451.contigs.RAST.CDS.2436 and ERR1022451.contigs.RAST.CDS.2437 and (ERR1022451.contigs.RAST.CDS.2441 or ERR1022451.contigs.RAST.CDS.2435)

44. D-glucosamine transport via PEP:Pyr PTS (GAMpts)
   D-Glucosamine [extracellular space] + Phosphoenolpyruvate [cytosol] → D-Glucosamine 6-phosphate [cytosol] + Pyruvate [cytosol]
   Genes: unknown gene and (ERR1022451.contigs.RAST.CDS.1603 or ERR1022451.contigs.RAST.CDS.997 or ERR1022451.contigs.RAST.CDS.2742)

45. gbbtn[c] ABC transport (GBBTNabc)
   ATP [cytosol] + gamma-butyrobetaine [extracellular space] + H2O [cytosol] → ADP [cytosol] + gamma-butyrobetaine [cytosol] + H+ [cytosol] + phosphate [cytosol]
   Genes: ERR1022451.contigs.RAST.CDS.867 and unknown gene and ERR1022451.contigs.RAST.CDS.867

46. D-glucose transport via ABC system (GLCabc), EC 3.6.3.17
   ATP [cytosol] + D-glucose [extracellular space] + H2O [cytosol] → ADP [cytosol] + D-glucose [cytosol] + H+ [cytosol] + phosphate [cytosol]
   Genes: ERR1022451.contigs.RAST.CDS.1635

47. D-glucose transport via PEP:Pyr PTS (GLCpts)
   D-glucose [extracellular space] + Phosphoenolpyruvate [cytosol] → D-Glucose 6-phosphate [cytosol] + Pyruvate [cytosol]
   Genes: unknown genes and (ERR1022451.contigs.RAST.CDS.997 or ERR1022451.contigs.RAST.CDS.1603 or ERR1022451.contigs.RAST.CDS.2742)

48. L-glutamate transport via proton symport, reversible (GLUt2r)
   L-glutamate [extracellular space] + H+ [extracellular space] ⇌ L-glutamate [cytosol] + H+ [cytosol]
   Genes: ERR1022451.contigs.RAST.CDS.2337 or ERR1022451.contigs.RAST.CDS.2886 or ERR1022451.contigs.RAST.CDS.3302

49. Glycyl-L-asparagine transport via ABC system (GLYASNabc)
   ATP [cytosol] + Glycyl-L-asparagine [extracellular space] + H2O [cytosol] → ADP [cytosol] + Glycyl-L-asparagine [cytosol] + H+ [cytosol] + phosphate [cytosol]
   Genes: ERR1022451.contigs.RAST.CDS.1231 or ERR1022451.contigs.RAST.CDS.1232 or (ERR1022451.contigs.RAST.CDS.1235 or ERR1022451.contigs.RAST.CDS.1148)

50. Glycyl-L-aspartate transport via ABC system (GLYASPabc)
   ATP [cytosol] + Glycyl-L-aspartate [extracellular space] + H2O [cytosol] → ADP [cytosol] + Glycyl-L-aspartate [cytosol] + H+ [cytosol] + phosphate [cytosol]
   Genes: ERR1022451.contigs.RAST.CDS.1231 or ERR1022451.contigs.RAST.CDS.1232 or (ERR1022451.contigs.RAST.CDS.1235 or ERR1022451.contigs.RAST.CDS.1148)

51. Glycine betaine transport via ABC system (GLYBabc)
   ATP [cytosol] + glycine betaine [extracellular space] + H2O [cytosol] → ADP [cytosol] + glycine betaine [cytosol] + H+ [cytosol] + phosphate [cytosol]
   Genes: (unknown gene and ERR1022451.contigs.RAST.CDS.867 and ERR1022451.contigs.RAST.CDS.867) or ERR1022451.contigs.RAST.CDS.866 or ERR1022451.contigs.RAST.CDS.868

52. sn-Glycerol 3-phosphate transport via ABC system (GLYC3Pabc), EC 3.6.3.20
   ATP [cytosol] + Glycerol 3-phosphate [extracellular space] + H2O [cytosol] → ADP [cytosol] + Glycerol 3-phosphate [cytosol] + H+ [cytosol] + phosphate [cytosol]
   Genes: ERR1022451.contigs.RAST.CDS.713 or ERR1022451.contigs.RAST.CDS.1643

53. Gly-Cys ABC transporter (GLYCYSabc)
   ATP [cytosol] + Gly-Cys [extracellular space] + H2O [cytosol] → ADP [cytosol] + Gly-Cys [cytosol] + H+ [cytosol] + phosphate [cytosol]
   Genes: ERR1022451.contigs.RAST.CDS.1231 or ERR1022451.contigs.RAST.CDS.1232 or (ERR1022451.contigs.RAST.CDS.1148 or ERR1022451.contigs.RAST.CDS.1235)

54. Glycyl-L-glutamine transport via ABC system (GLYGLNabc)
   ATP [cytosol] + Glycyl-L-glutamine [extracellular space] + H2O [cytosol] → ADP [cytosol] + Glycyl-L-glutamine [cytosol] + H+ [cytosol] + phosphate [cytosol]
   Genes: ERR1022451.contigs.RAST.CDS.1231 or ERR1022451.contigs.RAST.CDS.1232 or (ERR1022451.contigs.RAST.CDS.1235 or ERR1022451.contigs.RAST.CDS.1148)

55. Glycyl-L-glutamate transport via ABC system (GLYGLUabc)
   ATP [cytosol] + Glycyl-L-glutamate [extracellular space] + H2O [cytosol] → ADP [cytosol] + Glycyl-L-glutamate [cytosol] + H+ [cytosol] + phosphate [cytosol]
   Genes: ERR1022451.contigs.RAST.CDS.1231 or ERR1022451.contigs.RAST.CDS.1232 or (ERR1022451.contigs.RAST.CDS.1148 or ERR1022451.contigs.RAST.CDS.1235)

56. Transport of Glycylleucine by the Apical Pept1 Amino Acid Transporters (GLYLEUPEPT1tc)
   Glycylleucine [extracellular space] + H+ [extracellular space] → Glycylleucine [cytosol] + H+ [cytosol]
   Genes: ERR1022451.contigs.RAST.CDS.1231 or ERR1022451.contigs.RAST.CDS.1232 or (ERR1022451.contigs.RAST.CDS.1148 or ERR1022451.contigs.RAST.CDS.1235)

57. Glycyl-L-methionine transport via ABC system (GLYMETabc)
   ATP [cytosol] + Glycyl-L-methionine [extracellular space] + H2O [cytosol] → ADP [cytosol] + Glycyl-L-methionine [cytosol] + H+ [cytosol] + phosphate [cytosol]
   Genes: ERR1022451.contigs.RAST.CDS.1231 or ERR1022451.contigs.RAST.CDS.1232 or (ERR1022451.contigs.RAST.CDS.1235 or ERR1022451.contigs.RAST.CDS.1148)

58. Glycyl-L-phenylalanine transport via ABC system (GLYPHEabc)
   ATP [cytosol] + Glycylphenylalanine [extracellular space] + H2O [cytosol] → ADP [cytosol] + Glycylphenylalanine [cytosol] + H+ [cytosol] + phosphate [cytosol]
   Genes: ERR1022451.contigs.RAST.CDS.1231 or ERR1022451.contigs.RAST.CDS.1232 or (ERR1022451.contigs.RAST.CDS.1235 or ERR1022451.contigs.RAST.CDS.1148)

59. Glycyl-L-proline transport via ABC system (GLYPROabc)
   ATP [cytosol] + Glycylproline [extracellular space] + H2O [cytosol] → ADP [cytosol] + Glycylproline [cytosol] + H+ [cytosol] + phosphate [cytosol]
   Genes: ERR1022451.contigs.RAST.CDS.1231 or ERR1022451.contigs.RAST.CDS.1232 or (ERR1022451.contigs.RAST.CDS.1148 or ERR1022451.contigs.RAST.CDS.1235)

60. Glycyl-L-tyrosine transport via ABC system (GLYTYRabc)
   ATP [cytosol] + Glycyl-L-tyrosine [extracellular space] + H2O [cytosol] → ADP [cytosol] + Glycyl-L-tyrosine [cytosol] + H+ [cytosol] + phosphate [cytosol]
   Genes: ERR1022451.contigs.RAST.CDS.1231 or ERR1022451.contigs.RAST.CDS.1232 or (ERR1022451.contigs.RAST.CDS.1235 or ERR1022451.contigs.RAST.CDS.1148)

61. glycine reversible transport via sodium symport (GLYt4r)
   Glycine [extracellular space] + Sodium [extracellular space] ⇌ Glycine [cytosol] + Sodium [cytosol]
   Genes: ERR1022451.contigs.RAST.CDS.3389

62. H2O Transport via Diffusion (H2Ot)
   H2O [extracellular space] ⇌ H2O [cytosol]

63. Heme transport via ABC system (HEMEti), EC 3.6.3.41
   ATP [cytosol] + H2O [cytosol] + Protoheme [extracellular space] → ADP [cytosol] + H+ [cytosol] + Protoheme [cytosol] + phosphate [cytosol]

64. Mercury (Hg+2) ABC transporter (HG2abc)
   ATP [cytosol] + H2O [cytosol] + Hg2+ [cytosol] → ADP [cytosol] + H+ [cytosol] + Hg2+ [extracellular space] + phosphate [cytosol]
   Genes: ERR1022451.contigs.RAST.CDS.3322 or ERR1022451.contigs.RAST.CDS.3363 or ERR1022451.contigs.RAST.CDS.2740

65. L-isoleucine transport via ABC system (ILEabc)
   ATP [cytosol] + H2O [cytosol] + L-isoleucine [extracellular space] → ADP [cytosol] + H+ [cytosol] + L-isoleucine [cytosol] + phosphate [cytosol]
   Genes: (ERR1022451.contigs.RAST.CDS.341 or ERR1022451.contigs.RAST.CDS.749) or (ERR1022451.contigs.RAST.CDS.337 or ERR1022451.contigs.RAST.CDS.753) or (ERR1022451.contigs.RAST.CDS.339 or ERR1022451.contigs.RAST.CDS.751) or (ERR1022451.contigs.RAST.CDS.340 or ERR1022451.contigs.RAST.CDS.750) or (ERR1022451.contigs.RAST.CDS.752 or ERR1022451.contigs.RAST.CDS.338)

66. L-isoleucine reversible transport via proton symport (ILEt2r)
   H+ [extracellular space] + L-isoleucine [extracellular space] ⇌ H+ [cytosol] + L-isoleucine [cytosol]
   Genes: ERR1022451.contigs.RAST.CDS.3253 or ERR1022451.contigs.RAST.CDS.3252

67. Transport of Inosine (Diffusion) (INSt)
   Inosine [extracellular space] ⇌ Inosine [cytosol]

68. L-leucine transport via ABC system (LEUabc)
   ATP [cytosol] + H2O [cytosol] + L-leucine [extracellular space] → ADP [cytosol] + H+ [cytosol] + L-leucine [cytosol] + phosphate [cytosol]
   Genes: (ERR1022451.contigs.RAST.CDS.749 or ERR1022451.contigs.RAST.CDS.341) or (ERR1022451.contigs.RAST.CDS.753 or ERR1022451.contigs.RAST.CDS.337) or (ERR1022451.contigs.RAST.CDS.339 or ERR1022451.contigs.RAST.CDS.751) or (ERR1022451.contigs.RAST.CDS.750 or ERR1022451.contigs.RAST.CDS.340) or (ERR1022451.contigs.RAST.CDS.752 or ERR1022451.contigs.RAST.CDS.338)

69. L-leucine reversible transport via proton symport (LEUt2r)
   H+ [extracellular space] + L-leucine [extracellular space] ⇌ H+ [cytosol] + L-leucine [cytosol]
   Genes: ERR1022451.contigs.RAST.CDS.3252 or ERR1022451.contigs.RAST.CDS.3253

70. L-lysine transport out via proton antiport reversible (LYSt3r)
   H+ [extracellular space] + L-lysine [cytosol] ⇌ H+ [cytosol] + L-lysine [extracellular space]
   Genes: ERR1022451.contigs.RAST.CDS.653

71. maltose transport via ABC system (MALTabc), EC 3.6.3.19
   ATP [cytosol] + H2O [cytosol] + Maltose [extracellular space] → ADP [cytosol] + H+ [cytosol] + Maltose [cytosol] + phosphate [cytosol]
   Genes: ERR1022451.contigs.RAST.CDS.1635

72. maltose transport via PEP:Pyr PTS (MALTpts)
   Maltose [extracellular space] + Phosphoenolpyruvate [cytosol] → Maltose 6-phosphate [cytosol] + Pyruvate [cytosol]
   Genes: unknown genes and (ERR1022451.contigs.RAST.CDS.2742 or ERR1022451.contigs.RAST.CDS.1603 or ERR1022451.contigs.RAST.CDS.997)

73. D-mannose transport via PEP:Pyr PTS (MANpts)
   D-Mannose [extracellular space] + Phosphoenolpyruvate [cytosol] → D-Mannose 6-phosphate [cytosol] + Pyruvate [cytosol]
   Genes: unknown genes and (ERR1022451.contigs.RAST.CDS.2742 or ERR1022451.contigs.RAST.CDS.997 or ERR1022451.contigs.RAST.CDS.1603) and unknown genes

74. L-methionyl-L-alanine transport via ABC system (METALAabc)
   ATP [cytosol] + H2O [cytosol] + L-methionyl-L-alanine [extracellular space] → ADP [cytosol] + H+ [cytosol] + L-methionyl-L-alanine [cytosol] + phosphate [cytosol]
   Genes: ERR1022451.contigs.RAST.CDS.1231 or ERR1022451.contigs.RAST.CDS.1232 or (ERR1022451.contigs.RAST.CDS.1148 or ERR1022451.contigs.RAST.CDS.1235)

75. L-methionine reversible transport via proton symport (METt2r)
   H+ [extracellular space] + L-methionine [extracellular space] ⇌ H+ [cytosol] + L-methionine [cytosol]

76. magnesium transport via ABC system (MG2abc), EC 3.6.3.2
   ATP [cytosol] + H2O [cytosol] + magnesium [extracellular space] → ADP [cytosol] + H+ [cytosol] + magnesium [cytosol] + phosphate [cytosol]

77. Menaquinone secretion (menaquinone 7) (MK7te)
   Menaquinone 7 [extracellular space] → Menaquinone 7 [cytosol]

78. mannitol transport via PEP:Pyr PTS (MNLpts)
   D-Mannitol [extracellular space] + Phosphoenolpyruvate [cytosol] → D-Mannitol 1-phosphate [cytosol] + Pyruvate [cytosol]
   Genes: unknown genes and (ERR1022451.contigs.RAST.CDS.2742 or ERR1022451.contigs.RAST.CDS.997 or ERR1022451.contigs.RAST.CDS.1603) and unknown genes

79. manganese transport in via proton symport (MNt2)
   H+ [extracellular space] + Mn2+ [extracellular space] → H+ [cytosol] + Mn2+ [cytosol]

80. Nicotinic acid transport by proton symport reversible (NACt2r)
   H+ [cytosol] + Nicotinate [cytosol] ⇌ H+ [extracellular space] + Nicotinate [extracellular space]

81. Sodium Proton Antiporter (H:Na Is 1:1) (NAt3_1)
   H+ [extracellular space] + Sodium [cytosol] ⇌ H+ [cytosol] + Sodium [extracellular space]
   Genes: (ERR1022451.contigs.RAST.CDS.3066 or ERR1022451.contigs.RAST.CDS.2280 or ERR1022451.contigs.RAST.CDS.399) or (unknown gene and (ERR1022451.contigs.RAST.CDS.3066 or ERR1022451.contigs.RAST.CDS.2280 or ERR1022451.contigs.RAST.CDS.399))

82. Transport of Ammonium ion (NH4tb), EC 3.2.1.18
   Ammonium [extracellular space] ⇌ Ammonium [cytosol]

83. nitrate transport via ABC system (NO3abc)
   ATP [cytosol] + H2O [cytosol] + Nitrate [extracellular space] → ADP [cytosol] + H+ [cytosol] + Nitrate [cytosol] + phosphate [cytosol]
   Genes: ERR1022451.contigs.RAST.CDS.1105

84. O2 transport in via diffusion (O2t5i)
   O2 [extracellular space] → O2 [cytosol]

85. Octadecanoate transport via proton symport (OCDCAt2)
   H+ [extracellular space] + octadecanoate (n-C18:0) [extracellular space] → H+ [cytosol] + octadecanoate (n-C18:0) [cytosol]

86. Lead (Pb+2) ABC transporter (PBt)
   ATP [cytosol] + H2O [cytosol] + Lead [cytosol] → ADP [cytosol] + H+ [cytosol] + Lead [extracellular space] + phosphate [cytosol]
   Genes: ERR1022451.contigs.RAST.CDS.2740 or ERR1022451.contigs.RAST.CDS.3363 or ERR1022451.contigs.RAST.CDS.3322

87. L-phenylalanine reversible transport via proton symport (PHEt2r)
   H+ [extracellular space] + L-phenylalanine [extracellular space] ⇌ H+ [cytosol] + L-phenylalanine [cytosol]

88. phosphate transport via ABC system (PIabc), EC 3.6.3.27
   ATP [cytosol] + H2O [cytosol] + phosphate [extracellular space] → ADP [cytosol] + H+ [cytosol] + 2 phosphate [cytosol]
   Genes: (ERR1022451.contigs.RAST.CDS.230 or ERR1022451.contigs.RAST.CDS.1172 or ERR1022451.contigs.RAST.CDS.357) and (ERR1022451.contigs.RAST.CDS.232 or ERR1022451.contigs.RAST.CDS.2707) and ERR1022451.contigs.RAST.CDS.231 and ERR1022451.contigs.RAST.CDS.233

89. PIt6b irreversible (PIt6bi)
   H+ [extracellular space] + phosphate [extracellular space] → H+ [cytosol] + phosphate [cytosol]
   Genes: ERR1022451.contigs.RAST.CDS.794

90. PIt7ir
   3 Sodium [extracellular space] + phosphate [extracellular space] → 3 Sodium [cytosol] + phosphate [cytosol]
   Genes: ERR1022451.contigs.RAST.CDS.1536 or ERR1022451.contigs.RAST.CDS.1762

91. Pantothenate transport via ECF transporter (PNTOabc)
   ATP [cytosol] + H2O [cytosol] + (R)-Pantothenate [extracellular space] → ADP [cytosol] + H+ [cytosol] + phosphate [cytosol] + (R)-Pantothenate [cytosol]

92. Diphosphate export via proton symport (PPIt2e)
   H+ [cytosol] + Diphosphate [cytosol] → H+ [extracellular space] + Diphosphate [extracellular space]
   Genes: ERR1022451.contigs.RAST.CDS.794

93. L-proline transport via ABC system (PROabc)
   ATP [cytosol] + H2O [cytosol] + L-proline [extracellular space] → ADP [cytosol] + H+ [cytosol] + phosphate [cytosol] + L-proline [cytosol]
   Genes: ERR1022451.contigs.RAST.CDS.866 or ERR1022451.contigs.RAST.CDS.868

94. proline transporter (PROt4r)
   Sodium [extracellular space] + L-proline [extracellular space] ⇌ Sodium [cytosol] + L-proline [cytosol]
   Genes: ERR1022451.contigs.RAST.CDS.1126 or ERR1022451.contigs.RAST.CDS.1178

95. Putrescine-ABC transport (PTRCabc), EC 3.6.3.31
   ATP [cytosol] + H2O [cytosol] + Putrescine [extracellular space] → ADP [cytosol] + H+ [cytosol] + phosphate [cytosol] + Putrescine [cytosol]
   Genes: ERR1022451.contigs.RAST.CDS.2053 and unknown gene and ERR1022451.contigs.RAST.CDS.2052 and ERR1022451.contigs.RAST.CDS.2054 and unknown genes and ERR1022451.contigs.RAST.CDS.2055

96. riboflavin transport in via proton symport reversible (RIBFLVt2r)
   H+ [extracellular space] + Riboflavin [extracellular space] ⇌ H+ [cytosol] + Riboflavin [cytosol]
   Genes: ERR1022451.contigs.RAST.CDS.2112

97. salicin transport via PEP:Pyr PTS (SALCpts)
   Phosphoenolpyruvate [cytosol] + Salicin [extracellular space] → Pyruvate [cytosol] + Salicin 6-phosphate [cytosol]
   Genes: unknown genes and (ERR1022451.contigs.RAST.CDS.2742 or ERR1022451.contigs.RAST.CDS.997 or ERR1022451.contigs.RAST.CDS.1603)

98. D sorbitol transport via PEPPyr PTS (SBTpts)
   Phosphoenolpyruvate [cytosol] + D-glucitol [extracellular space] → Pyruvate [cytosol] + D-Sorbitol 6-phosphate [cytosol]
   Genes: unknown genes and (ERR1022451.contigs.RAST.CDS.1003 or ERR1022451.contigs.RAST.CDS.1002) and ERR1022451.contigs.RAST.CDS.1004 and (ERR1022451.contigs.RAST.CDS.1603 or ERR1022451.contigs.RAST.CDS.997 or ERR1022451.contigs.RAST.CDS.2742)

99. L-serine reversible transport via proton symport (SERt2r)
   H+ [extracellular space] + L-serine [extracellular space] ⇌ H+ [cytosol] + L-serine [cytosol]

100. Siroheme transport via ABC system (SHEMEabc)
   ATP [cytosol] + H2O [cytosol] + Siroheme [extracellular space] → ADP [cytosol] + H+ [cytosol] + phosphate [cytosol] + Siroheme [cytosol]

101. sulfate transport in via proton symport (SO4t2)
   H+ [extracellular space] + sulfate [extracellular space] ⇌ H+ [cytosol] + sulfate [cytosol]
   Genes: ERR1022451.contigs.RAST.CDS.768

102. spermidine transport via ABC system (SPMDabc), EC 3.6.3.31
   ATP [cytosol] + H2O [cytosol] + Spermidine [extracellular space] → ADP [cytosol] + H+ [cytosol] + phosphate [cytosol] + Spermidine [cytosol]
   Genes: unknown genes and ERR1022451.contigs.RAST.CDS.2055 and ERR1022451.contigs.RAST.CDS.2053 and unknown gene and ERR1022451.contigs.RAST.CDS.2052 and ERR1022451.contigs.RAST.CDS.2054

103. succinate transport via proton symport (SUCCt2r)
   H+ [extracellular space] + Succinate [extracellular space] ⇌ H+ [cytosol] + Succinate [cytosol]

104. sucrose transport via PEP:Pyr PTS (SUCpts), EC 2.7.1.69
   Phosphoenolpyruvate [cytosol] + Sucrose [extracellular space] → Pyruvate [cytosol] + Sucrose 6-phosphate [cytosol]
   Genes: unknown gene and (ERR1022451.contigs.RAST.CDS.997 or ERR1022451.contigs.RAST.CDS.1603 or ERR1022451.contigs.RAST.CDS.2742) and unknown genes

105. taurine transport via ABC system (TAURabc), EC 3.6.3.36
   ATP [cytosol] + H2O [cytosol] + Taurine [extracellular space] → ADP [cytosol] + H+ [cytosol] + phosphate [cytosol] + Taurine [cytosol]
   Genes: ERR1022451.contigs.RAST.CDS.1105

106. thiamine transport via ABC system (THMabc)
   ATP [cytosol] + H2O [cytosol] + Thiamin [extracellular space] → ADP [cytosol] + H+ [cytosol] + phosphate [cytosol] + Thiamin [cytosol]

107. trehalose transport via PEP:Pyr PTS (TREpts), EC 2.7.1.69
   Phosphoenolpyruvate [cytosol] + Trehalose [extracellular space] → Pyruvate [cytosol] + alpha,alpha-Trehalose 6-phosphate [cytosol]
   Genes: unknown genes and (ERR1022451.contigs.RAST.CDS.997 or ERR1022451.contigs.RAST.CDS.1603 or ERR1022451.contigs.RAST.CDS.2742)

108. L-tryptophan reversible transport via proton symport (TRPt2r)
   H+ [extracellular space] + L-tryptophan [extracellular space] ⇌ H+ [cytosol] + L-tryptophan [cytosol]

109. L-tyrosine reversible transport via proton symport (TYRt2r)
   H+ [extracellular space] + L-tyrosine [extracellular space] ⇌ H+ [cytosol] + L-tyrosine [cytosol]

110. uracil transport in via proton symport reversible (URAt2r)
   H+ [extracellular space] + uracil [extracellular space] ⇌ H+ [cytosol] + uracil [cytosol]
   Genes: ERR1022451.contigs.RAST.CDS.2992

111. L-valine transport via ABC system (VALabc)
   ATP [cytosol] + H2O [cytosol] + L-valine [extracellular space] → ADP [cytosol] + H+ [cytosol] + phosphate [cytosol] + L-valine [cytosol]
   Genes: (ERR1022451.contigs.RAST.CDS.341 or ERR1022451.contigs.RAST.CDS.749) or (ERR1022451.contigs.RAST.CDS.337 or ERR1022451.contigs.RAST.CDS.753) or (ERR1022451.contigs.RAST.CDS.339 or ERR1022451.contigs.RAST.CDS.751) or (ERR1022451.contigs.RAST.CDS.340 or ERR1022451.contigs.RAST.CDS.750) or (ERR1022451.contigs.RAST.CDS.338 or ERR1022451.contigs.RAST.CDS.752)

112. L-valine reversible transport via proton symport (VALt2r)
   H+ [extracellular space] + L-valine [extracellular space] ⇌ H+ [cytosol] + L-valine [cytosol]
   Genes: ERR1022451.contigs.RAST.CDS.3253 or ERR1022451.contigs.RAST.CDS.3252

113. Major Facilitator (Mfs) Tcdb:2.A.18.6.3 (r1144)
   L-glutamate [extracellular space] + Sodium [extracellular space] → L-glutamate [cytosol] + Sodium [cytosol]
   Genes: (ERR1022451.contigs.RAST.CDS.596 or ERR1022451.contigs.RAST.CDS.3302 or ERR1022451.contigs.RAST.CDS.2337 or ERR1022451.contigs.RAST.CDS.3421 or ERR1022451.contigs.RAST.CDS.2886) or ERR1022451.contigs.RAST.CDS.1579

114. Y+Lat2 Utilized Transport (r1667)
   L-arginine [extracellular space] + Ornithine [cytosol] ⇌ L-arginine [cytosol] + Ornithine [extracellular space]
   Genes: ERR1022451.contigs.RAST.CDS.3093

115. Major Facilitator(MFS) TCDB:2.A.1.14.6 (r2137)
   Chloride [extracellular space] ⇌ Chloride [cytosol]
   Genes: ERR1022451.contigs.RAST.CDS.3351

116. Copper transport via ABC system (Cuabc), EC 3.6.3.4
   ATP [cytosol] + Cu2+ [extracellular space] + H2O [cytosol] → ADP [cytosol] + Cu2+ [cytosol] + H+ [cytosol] + phosphate [cytosol]
   Genes: ERR1022451.contigs.RAST.CDS.2740 or ERR1022451.contigs.RAST.CDS.3363 or ERR1022451.contigs.RAST.CDS.3322

117. Copper export via ATPase (Cut1), EC 3.6.3, 3.6.3.4
   ATP [cytosol] + Cu2+ [cytosol] + H2O [cytosol] → ADP [cytosol] + Cu2+ [extracellular space] + H+ [cytosol] + phosphate [cytosol]
   Genes: ERR1022451.contigs.RAST.CDS.2740 or ERR1022451.contigs.RAST.CDS.3363 or ERR1022451.contigs.RAST.CDS.3322

118. H+/K+ Gastric/Non-Gastric P-ATPase And ABC ATPase (HKt), EC 3.6.3.10, 3.6.3.12
   ATP [cytosol] + H2O [cytosol] + potassium [extracellular space] → ADP [cytosol] + H+ [extracellular space] + potassium [cytosol] + phosphate [cytosol]
   Genes: ERR1022451.contigs.RAST.CDS.367 or ERR1022451.contigs.RAST.CDS.366 or ERR1022451.contigs.RAST.CDS.368

119. potassium transport via uniport reversible (facilitated diffusion) (Kt1r)
   potassium [extracellular space] ⇌ potassium [cytosol]

120. potassium proton antiporter irreversible (Kt3)
   H+ [extracellular space] + potassium [cytosol] → H+ [cytosol] + potassium [extracellular space]
   Genes: (ERR1022451.contigs.RAST.CDS.371 or ERR1022451.contigs.RAST.CDS.3149) or ERR1022451.contigs.RAST.CDS.1757 or (ERR1022451.contigs.RAST.CDS.3148 or ERR1022451.contigs.RAST.CDS.372 or ERR1022451.contigs.RAST.CDS.1759)

121. Zinc transport out via antiport (ZN2t4)
   H+ [extracellular space] + potassium [extracellular space] + Zinc [cytosol] ⇌ H+ [cytosol] + potassium [cytosol] + Zinc [extracellular space]

Genes: ERR1022451.contigs.RAST.CDS.1603, ERR1022451.contigs.RAST.CDS.997, ERR1022451.contigs.RAST.CDS.2742, ERR1022451.contigs.RAST.CDS.2445, ERR1022451.contigs.RAST.CDS.2446, ERR1022451.contigs.RAST.CDS.1231, ERR1022451.contigs.RAST.CDS.1232, ERR1022451.contigs.RAST.CDS.1148, ERR1022451.contigs.RAST.CDS.1235, ERR1022451.contigs.RAST.CDS.835, ERR1022451.contigs.RAST.CDS.1635, ERR1022451.contigs.RAST.CDS.867, ERR1022451.contigs.RAST.CDS.1125, ERR1022451.contigs.RAST.CDS.2642, ERR1022451.contigs.RAST.CDS.3048, ERR1022451.contigs.RAST.CDS.3322, ERR1022451.contigs.RAST.CDS.2740, ERR1022451.contigs.RAST.CDS.3363, ERR1022451.contigs.RAST.CDS.1632, ERR1022451.contigs.RAST.CDS.1327, ERR1022451.contigs.RAST.CDS.1698, ERR1022451.contigs.RAST.CDS.3380, ERR1022451.contigs.RAST.CDS.1287, ERR1022451.contigs.RAST.CDS.2231, ERR1022451.contigs.RAST.CDS.1947, ERR1022451.contigs.RAST.CDS.3233, ERR1022451.contigs.RAST.CDS.2153, ERR1022451.contigs.RAST.CDS.476, ERR1022451.contigs.RAST.CDS.1590, ERR1022451.contigs.RAST.CDS.1605, ERR1022451.contigs.RAST.CDS.2436, ERR1022451.contigs.RAST.CDS.2437, ERR1022451.contigs.RAST.CDS.2441, ERR1022451.contigs.RAST.CDS.2435, ERR1022451.contigs.RAST.CDS.2337, ERR1022451.contigs.RAST.CDS.2886, ERR1022451.contigs.RAST.CDS.3302, ERR1022451.contigs.RAST.CDS.866, ERR1022451.contigs.RAST.CDS.868, ERR1022451.contigs.RAST.CDS.713, ERR1022451.contigs.RAST.CDS.1643, ERR1022451.contigs.RAST.CDS.3389, ERR1022451.contigs.RAST.CDS.367, ERR1022451.contigs.RAST.CDS.366, ERR1022451.contigs.RAST.CDS.368, ERR1022451.contigs.RAST.CDS.341, ERR1022451.contigs.RAST.CDS.749, ERR1022451.contigs.RAST.CDS.337, ERR1022451.contigs.RAST.CDS.753, ERR1022451.contigs.RAST.CDS.339, ERR1022451.contigs.RAST.CDS.751, ERR1022451.contigs.RAST.CDS.340, ERR1022451.contigs.RAST.CDS.750, ERR1022451.contigs.RAST.CDS.752, ERR1022451.contigs.RAST.CDS.338, ERR1022451.contigs.RAST.CDS.3253, ERR1022451.contigs.RAST.CDS.3252, ERR1022451.contigs.RAST.CDS.371, ERR1022451.contigs.RAST.CDS.3149, ERR1022451.contigs.RAST.CDS.1757, ERR1022451.contigs.RAST.CDS.3148, ERR1022451.contigs.RAST.CDS.372, ERR1022451.contigs.RAST.CDS.1759, ERR1022451.contigs.RAST.CDS.653, ERR1022451.contigs.RAST.CDS.3066, ERR1022451.contigs.RAST.CDS.2280, ERR1022451.contigs.RAST.CDS.399, ERR1022451.contigs.RAST.CDS.1105, ERR1022451.contigs.RAST.CDS.230, ERR1022451.contigs.RAST.CDS.1172, ERR1022451.contigs.RAST.CDS.357, ERR1022451.contigs.RAST.CDS.232, ERR1022451.contigs.RAST.CDS.2707, ERR1022451.contigs.RAST.CDS.231, ERR1022451.contigs.RAST.CDS.233, ERR1022451.contigs.RAST.CDS.794, ERR1022451.contigs.RAST.CDS.1536, ERR1022451.contigs.RAST.CDS.1762, ERR1022451.contigs.RAST.CDS.1126, ERR1022451.contigs.RAST.CDS.1178, ERR1022451.contigs.RAST.CDS.2053, ERR1022451.contigs.RAST.CDS.2052, ERR1022451.contigs.RAST.CDS.2054, ERR1022451.contigs.RAST.CDS.2055, ERR1022451.contigs.RAST.CDS.2112, ERR1022451.contigs.RAST.CDS.1003, ERR1022451.contigs.RAST.CDS.1002, ERR1022451.contigs.RAST.CDS.1004, ERR1022451.contigs.RAST.CDS.768, ERR1022451.contigs.RAST.CDS.2992, ERR1022451.contigs.RAST.CDS.596, ERR1022451.contigs.RAST.CDS.3421, ERR1022451.contigs.RAST.CDS.1579, ERR1022451.contigs.RAST.CDS.3093, ERR1022451.contigs.RAST.CDS.3351